One subsystem of AGORA2 Salmonella enterica subsp enterica serovar Enteritidis str CDC 2010K 1810, a genome-scale metabolic model of Salmonella enterica subsp enterica serovar Enteritidis str CDC 2010K 1810, version 2.01: 4 reactions and 3 genes.

1. Aminobutyraldehyde Dehydrogenase, EC 1.2.1.-, 1.2.1.19, 1.2.1.3
   4-Aminobutanal + Water + Nicotinamide adenine dinucleotide => 4-Aminobutanoate + 2 proton + Nicotinamide adenine dinucleotide - reduced  (cytosol)
   Genes: SEEE1810_RS36155 or SEEE1810_RS41625

2. 4-Aminobutyraldehyde:nad[c]+ oxidoreductase, EC 1.2.1.3
   4-Aminobutanal + Water + Nicotinamide adenine dinucleotide phosphate <=> 4-Aminobutanoate + 2 proton + Nicotinamide adenine dinucleotide phosphate - reduced  (cytosol)
   Genes: SEEE1810_RS36155

3. Aspartate 1-Decarboxylase, EC 4.1.1.11, 4.1.1.15
   L-aspartate + proton => beta-alanine + Carbon dioxide  (cytosol)
   Genes: 882879.3.698.peg

4. Beta-Aminopropion Aldehyde:NAD+ Oxidoreductase
   beta-Aminopropion aldehyde + Water + Nicotinamide adenine dinucleotide => beta-alanine + 2 proton + Nicotinamide adenine dinucleotide - reduced  (cytosol)
   Genes: SEEE1810_RS36155

Subsystem: Beta-alanine metabolism